# Glycerolipid metabolism - Proteus mirabilis HI4320
KEGG pathway pmr00561
Organism: Proteus mirabilis HI4320 (Prokaryotes > Bacteria > Enterobacteria > Proteus)
Derived from the reference map by orthology, which does not show that the pathway is active here.
Class: Metabolism > Lipid metabolism

## Acylglycerol degradation (module M00098, partly present)
1) Triacylglycerol => 1,2-Diacyl-sn-glycerol. Triacylglycerol + H2O <=> 1,2-Diacyl-sn-glycerol + Fatty acid (R02250, EC 3.1.1.3). Catalysed by triacylglycerol lipase: PMI0999.
2) 1,2-Diacyl-sn-glycerol => 1-Acylglycerol. 1,2-Diacyl-sn-glycerol + H2O <=> 1-Acylglycerol + Fatty acid (R02687, EC 3.1.1.3). Catalysed by triacylglycerol lipase: PMI0999.
3) 1-Acylglycerol => Glycerol. Reaction R01351. No gene is listed for this step.

## Further reactions
- sn-Glycerol 3-phosphate => 1-Acyl-sn-glycerol 3-phosphate. sn-Glycerol 3-phosphate + Acyl-CoA <=> 1-Acyl-sn-glycerol 3-phosphate + CoA (R00851, EC 2.3.1.15). Catalysed by glycerol-3-phosphate O-acyltransferase: plsB (PMI2751).
- 1-Acyl-sn-glycerol 3-phosphate => Phosphatidate. Phosphatidate + CoA <=> 1-Acyl-sn-glycerol 3-phosphate + Acyl-CoA (R02241, EC 2.3.1.51). Catalysed by 1-acyl-sn-glycerol-3-phosphate acyltransferase: plsC (PMI2343).
- Glycerol => sn-Glycerol 3-phosphate. ATP + Glycerol <=> ADP + sn-Glycerol 3-phosphate (R00847, EC 2.7.1.30). Catalysed by glycerol kinase: glpK (PMI3210).
- Acyl phosphate + sn-Glycerol 3-phosphate => 1-Acyl-sn-glycerol 3-phosphate. Acyl phosphate + sn-Glycerol 3-phosphate <=> 1-Acyl-sn-glycerol 3-phosphate + Orthophosphate (R12241, EC 2.3.1.275). Catalysed by acyl phosphate:glycerol-3-phosphate acyltransferase: PMI2364.
- 1,2-Diacyl-sn-glycerol => Phosphatidate. ATP + 1,2-Diacyl-sn-glycerol <=> ADP + Phosphatidate (R02240, EC 2.7.1.107). Catalysed by diacylglycerol kinase (ATP): dgkA (PMI2750).
- Glycerol <=> Glycerone. Glycerol + NAD+ <=> Glycerone + NADH + H+ (R01034, EC 1.1.1.6). Catalysed by glycerol dehydrogenase: gldA (PMI3595), PMI2766.
- Glycerone => Glycerone phosphate. Phosphoenolpyruvate + Glycerone <=> Pyruvate + Glycerone phosphate (R01012, EC 2.7.1.121). Catalysed by phosphoenolpyruvate---glycerone phosphotransferase subunit DhaK: dhaK (PMI2402), dhaK1 (PMI1231); phosphoenolpyruvate---glycerone phosphotransferase subunit DhaL: dhaK2 (PMI1232), dhaL (PMI2403); phosphoenolpyruvate---glycerone phosphotransferase subunit DhaM: dhaM (PMI2404).
- D-Glyceraldehyde <=> D-Glycerate. D-Glyceraldehyde + NAD+ + H2O <=> D-Glycerate + NADH + H+ (R01752, EC 1.2.1.3). Catalysed by aldehyde dehydrogenase (NAD+): aldB (PMI2113).
- D-Glycerate => 2-Phospho-D-glycerate. D-Glycerate + ATP <=> 2-Phospho-D-glycerate + ADP (R08572, EC 2.7.1.165). Catalysed by glycerate 2-kinase: garK (PMI3609).
- Acyl-[acyl-carrier protein] => Acyl phosphate. Acyl-[acyl-carrier protein] + Orthophosphate <=> Acyl phosphate + Acyl-carrier protein (R12240, EC 2.3.1.274). Catalysed by phosphate acyltransferase: plsX (PMI0858).
